beta-alanine degradation II in an organism or community that the file does not name
Subsystem of GCA_010669225.1 (dienerlab/2026_strain_course), a genome-scale metabolic model of an organism or community that the file does not name. It holds 5 reactions and 1 gene.

- NAD + CoA + 3-Oxopropanoate -> CO2 + NADH + Acetyl-CoA in the cytosol. 3-Oxopropanoate:NAD+ oxidoreductase (decarboxylating, CoA-acetylating) (EC 1.2.1.18), no gene assigned.
- CoA + NADP + 3-Oxopropanoate -> CO2 + Acetyl-CoA + NADPH in the cytosol. 3-Oxopropanoate:NADP+ oxidoreductase (decarboxylating, CoA-acetylating) (EC 1.2.1.18), no gene assigned.
- CoA + NADP + 3-Oxopropanoate <-> H+ + Malonyl-CoA + NADPH in the cytosol. 3-oxopropanoate:NADP+ oxidoreductase (CoA-malonylating) (EC 1.2.1.18), no gene assigned.
- L-Alanine + 3-Oxopropanoate <-> Pyruvate + beta-Alanine in the cytosol. L-Alanine:3-oxopropanoate aminotransferase (EC 2.6.1.18), encoded by CP048627_1_730.
- L-Alanine + 3-Oxo-2-methylpropanoate <-> Pyruvate + L-3-Amino-isobutyrate in the cytosol. L-Alanine:3-oxopropanoate aminotransferase (EC 2.6.1.18), encoded by CP048627_1_730.